# De Novo Triacylglycerol Biosynthesis TG(18:1(9Z)/18:3(6Z,9Z,12Z)/22:6(4Z,7Z,10Z,13Z,16Z,19Z)) (SMP0075187, PW076203)

Organism: Bos taurus
Category: Metabolic

## Summary
A triglyceride (TG, triacylglycerol, TAG, or triacylglyceride) is an ester derived from glycerol and three fatty acids. Triglycerides are the main constituents of body fat in humans and other animals, as well as vegetable fat. They are also present in the blood to enable the bidirectional transference of adipose fat and blood glucose from the liver, and are a major component of human skin oils (Wikipedia). De novo biosynthesis of triglycerides is also known as the phosphatidic acid pathway, and it is mainly associated with the liver and adipose tissue. All membrane-localized enzymes are coloured dark green in the image. First, dihydroxyacetone phosphate (or glycerone phosphate) from glycolysis is used by the cytosolic enzyme glycerol-3-phosphate dehydrogenase [NAD(+)] to synthesize sn-glycerol 3-phosphate. Second, the mitochondrial outer membrane enzyme glycerol-3-phosphate acyltransferase esterifies an acyl-group to the sn-1 position of sn-glycerol 3-phosphate to form 1-acyl-sn-glycerol 3-phosphate (lysophosphatidic acid or LPA). The next three steps are localized to the endoplasmic reticulum membrane. The enzyme 1-acyl-sn-glycerol-3-phosphate acyltransferase converts LPA into phosphatidic acid (1,2-diacyl-sn-glycerol 3-phosphate) by esterifying an acyl-group to the sn-2 position of the glycerol backbone. Next, magnesium-dependent phosphatidate phosphatase catalyzes the conversion of phosphatidic acid into diacylglycerol. Last, the enzyme diacylglycerol O-acyltransferase synthesizes triacylglycerol from diacylglycerol and a fatty acyl-CoA.

## Reactions and transport
1. NADH + Dihydroxyacetone phosphate + Hydrogen Ion => NAD + Glycerol 3-phosphate; catalysed by Glycerol-3-phosphate dehydrogenase [NAD(+)], cytoplasmic (GPD1)
2. Oleoyl-CoA + Glycerol 3-phosphate => Coenzyme A + LPA(18:1(9Z)/0:0); catalysed by Dihydroxyacetone phosphate acyltransferase (GNPAT)
3. Transport: LPA(18:1(9Z)/0:0) [Mitochondrial Outer Membrane] => LPA(18:1(9Z)/0:0) [Endoplasmic Reticulum Membrane]
4. LPA(18:1(9Z)/0:0) + gamma-Linolenoyl-CoA => Coenzyme A + PA(18:1(9Z)/18:3(6Z,9Z,12Z)); catalysed by 1-acyl-sn-glycerol-3-phosphate acyltransferase alpha (AGPAT1)
5. Water + PA(18:1(9Z)/18:3(6Z,9Z,12Z)) => DG(18:1(9Z)/18:3(6Z,9Z,12Z)/0:0) + Phosphate; catalysed by Lipin 1 (LPIN1)
6. Docosahexaenoyl-CoA + DG(18:1(9Z)/18:3(6Z,9Z,12Z)/0:0) => Coenzyme A + TG(18:1(9Z)/18:3(6Z,9Z,12Z)/22:6(4Z,7Z,10Z,13Z,16Z,19Z)); catalysed by Diacylglycerol O-acyltransferase 1 (DGAT1)

## Linked pathways
Glycolysis via Dihydroxyacetone phosphate

## Proteins
Glycerol-3-phosphate dehydrogenase [NAD(+)], cytoplasmic (GPD1, Q5EA88); Dihydroxyacetone phosphate acyltransferase (GNPAT, A4IF87); Lipin 1 (LPIN1, E1BPE8); Diacylglycerol O-acyltransferase 1 (DGAT1, Q8MK44); 1-acyl-sn-glycerol-3-phosphate acyltransferase alpha (AGPAT1, Q95JH2)

## Metabolites
Coenzyme A; DG(18:1(9Z)/18:3(6Z,9Z,12Z)/0:0); Dihydroxyacetone phosphate; Docosahexaenoyl-CoA; Glycerol 3-phosphate; Hydrogen Ion; LPA(18:1(9Z)/0:0); NAD; NADH; Oleoyl-CoA; PA(18:1(9Z)/18:3(6Z,9Z,12Z)); Phosphate; TG(18:1(9Z)/18:3(6Z,9Z,12Z)/22:6(4Z,7Z,10Z,13Z,16Z,19Z)); Water; gamma-Linolenoyl-CoA